filtered-Reactions.tbl (DriesClose/Validation-PaRMMoSaHN): 3-methylbutanol biosynthesis (engineered)
Organism: an organism or community that the file does not name
24 reactions and 10 genes.

1. Ethanol:NAD+ oxidoreductase (rxn00543_c0), EC 1.1.1.1
   NAD + Ethanol ⇌ H+ + NADH + Acetaldehyde  (cytosol)
   Genes: EABAIN_11850
   KEGG R00754; MetaNetX MNXR95725

2. (2R,3S)-3-methylmalate:NAD+ oxidoreductase (rxn00735_c0), EC 1.1.1.85
   NAD + D-erythro-3-Methylmalate → CO2 + NADH + 2-Oxobutyrate  (cytosol)
   Genes: EABAIN_06450
   KEGG R00994; MetaNetX MNXR106779

3. Glycerol:NAD+ oxidoreductase (rxn00763_c0), EC 1.1.1.1
   NAD + Glycerol ⇌ H+ + NADH + D-Glyceraldehyde  (cytosol)
   Genes: EABAIN_01540 or EABAIN_01890 or EABAIN_06590 or EABAIN_10490 or EABAIN_11850
   KEGG R01036; MetaNetX MNXR95709

4. acetyl-CoA:3-methyl-2-oxobutanoate C-acetyltransferase (thioester-hydrolysing, carboxymethyl-forming) (rxn00902_c0), EC 2.3.3.13, 4.1.3.12
   H2O + Acetyl-CoA + 3-Methyl-2-oxobutanoate → H+ + CoA + 2-Isopropylmalate  (cytosol)
   Genes: EABAIN_06445
   KEGG R01213; MetaNetX MNXR100879

5. 2-Isopropylmalate hydro-lyase (rxn02789_c0), EC 4.2.1.33
   2-Isopropylmalate ⇌ H2O + 2-Isopropylmaleate  (cytosol)
   Genes: EABAIN_06455 and (EABAIN_06460 or EABAIN_06465)
   KEGG R03968; MetaNetX MNXR100826

6. 3-Isopropylmalate hydro-lyase (rxn02811_c0), EC 4.2.1.33
   3-Isopropylmalate ⇌ H2O + 2-Isopropylmaleate  (cytosol)
   Genes: EABAIN_06455 and (EABAIN_06460 or EABAIN_06465)
   KEGG R04001; MetaNetX MNXR100827

7. 3-isopropylmalate dehydratase (rxn12193_c0), EC 4.2.1.33
   2-Isopropylmalate ⇌ 3-Isopropylmalate  (cytosol)
   Genes: EABAIN_06455 and (EABAIN_06460 or EABAIN_06465)
   KEGG R10170; MetaNetX MNXR113536

8. 3-Isopropylmalate:NAD+ oxidoreductase (rxn03062_c0), EC 1.1.1.85
   NAD + 3-Isopropylmalate ⇌ H+ + NADH + 2-isopropyl-3-oxosuccinate  (cytosol)
   Genes: EABAIN_06450
   KEGG R04426; MetaNetX MNXR100878

9. 3-isopropylmalate dehydrogenase (rxn11245_c0), EC 1.1.1.85
   NAD + 3-Isopropylmalate → CO2 + NADH + 4MOP  (cytosol)
   Genes: EABAIN_06450
   KEGG R10052; MetaNetX MNXR113436

10. Retinol:NAD+ oxidoreductase (rxn01530_c0), EC 1.1.1.1
   NAD + Retinol ⇌ H+ + NADH + Retinal  (cytosol)
   Genes: EABAIN_11850
   KEGG R02124; MetaNetX MNXR103439

11. Propane-1,3-diol:NAD+ 1-oxidoreductase (rxn01710_c0), EC 1.1.1.1
   H+ + NADH + Propanal ⇌ NAD + Optal  (cytosol)
   Genes: EABAIN_11850
   KEGG R02377; MetaNetX MNXR95727

12. Phenylethylalcohol:NAD+ oxidoreductase (rxn01902_c0), EC 1.1.1.1
   NAD + 2-phenylethanol ⇌ H+ + NADH + alpha-Tolualdehyde  (cytosol)
   Genes: EABAIN_11850
   KEGG R02611; MetaNetX MNXR95722

13. 4-Hydroxyphenylethanol:NAD+ oxidoreductase (rxn02996_c0), EC 1.1.1.1
   NAD + Tyrosol ⇌ H+ + NADH + 4-Hydroxyphenylacetaldehyde  (cytosol)
   Genes: EABAIN_11850
   KEGG R04304; MetaNetX MNXR108795

14. rxn03282 (rxn03282_c0), EC 1.1.1.1
   NAD + 5beta-Cholestane-3alpha,7alpha,26-triol ⇌ H+ + NADH + 3alpha,7alpha-Dihydroxy-5beta-cholestan-26-al  (cytosol)
   Genes: EABAIN_11850
   KEGG R04805; MetaNetX MNXR109129

15. 3,4-Dihydroxyphenylethyleneglycol:NAD+ oxidoreductase (rxn03333_c0), EC 1.1.1.1
   NAD + 3,4-Dihydroxyphenylethyleneglycol ⇌ H+ + NADH + 3,4-Dihydroxymandelaldehyde  (cytosol)
   Genes: EABAIN_11850
   KEGG R04880; MetaNetX MNXR94833

16. 3-Methylbutanol:NAD(P) oxidoreductase (rxn03955_c0), EC 1.1.1.1
   NAD + Isoamyl alcohol ⇌ H+ + NADH + 3-Methylbutanal  (cytosol)
   Genes: EABAIN_11850
   MetaNetX MNXR95720

17. 1-hydroxymethylnaphthalene:NAD+ oxidoreductase (rxn04726_c0), EC 1.1.1.1
   NAD + 1-Naphthalenemethanol ⇌ H+ + NADH + 1-Naphthaldehyde  (cytosol)
   Genes: EABAIN_11850
   KEGG R06917; MetaNetX MNXR110642

18. (2-naphthyl)methanol:NAD+ oxidoreductase (rxn04736_c0), EC 1.1.1.1
   NAD + (2-Naphthyl)methanol ⇌ H+ + NADH + 2-Naphthaldehyde  (cytosol)
   Genes: EABAIN_11850
   KEGG R06927; MetaNetX MNXR110652

19. Trichloroethanol:NAD+ oxidoreductase (rxn04908_c0), EC 1.1.1.1
   H+ + NADH + Chloral hydrate → H2O + NAD + Trichloroethanol  (cytosol)
   Genes: EABAIN_11850
   KEGG R07105; MetaNetX MNXR110813

20. alcophosphamide:NAD+ oxidoreductase (rxn11809_c0), EC 1.1.1.1
   H+ + NADH + Aldophosphamide ⇌ NAD + Alcophosphamide  (cytosol)
   Genes: EABAIN_11850
   KEGG R08281; MetaNetX MNXR111836

21. 2-phenyl-1,3-propanediol monocarbamate:NAD+ oxidoreductase (rxn11834_c0), EC 1.1.1.1
   NAD + 2-Phenyl-1,3-propanediol monocarbamate ⇌ H+ + NADH + 3-Carbamoyl-2-phenylpropionaldehyde  (cytosol)
   Genes: EABAIN_11850
   KEGG R08306; MetaNetX MNXR111858

22. 4-hydroxy-5-phenyltetrahydro-1,3-oxazin-2-one:NAD+ oxidoreductase (rxn11838_c0), EC 1.1.1.1
   NAD + 4-Hydroxy-5-phenyltetrahydro-1,3-oxazin-2-one ⇌ H+ + NADH + 5-Phenyl-1,3-oxazinane-2,4-dione  (cytosol)
   Genes: EABAIN_11850
   KEGG R08310; MetaNetX MNXR111862

23. trans-3-Chloro-2-propene-1-ol:NAD+ oxidoreductase (rxn14054_c0), EC 1.1.1.1
   NAD + trans-3-Chloro-2-propene-1-ol ⇌ H+ + NADH + 3-Chloroallyl aldehyde  (cytosol)
   Genes: EABAIN_11850
   KEGG R05233; MetaNetX MNXR109409

24. cis-3-Chloro-2-propene-1-ol:NAD+ oxidoreductase (rxn14089_c0), EC 1.1.1.1
   NAD + cis-3-Chloro-2-propene-1-ol ⇌ H+ + NADH + cis-3-Chloroallyl aldehyde  (cytosol)
   Genes: EABAIN_11850
   KEGG R05234; MetaNetX MNXR109410